Cardiolipin Biosynthesis CL(16:0/20:2(11Z,14Z)/16:0/22:6(4Z,7Z,10Z,13Z,16Z,19Z)) (SMP0207017)

Organism: Homo sapiens
Category: Metabolite Pathway / Metabolic

Description
Cardiolipin (CL) is an important component of the inner mitochondrial membrane where it constitutes about 20% of the total lipid composition. It is essential for the optimal function of numerous enzymes that are involved in mitochondrial energy metabolism (Wikipedia). Cardiolipin biosynthesis occurs mainly in the mitochondria, but there also exists an alternative synthesis route for CDP-diacylglycerol that takes place in the endoplasmic reticulum. This second route may supplement this pathway. All membrane-localized enzymes are coloured dark green in the image. First, dihydroxyacetone phosphate (or glycerone phosphate) from glycolysis is used by the cytosolic enzyme glycerol-3-phosphate dehydrogenase [NAD(+)] to synthesize sn-glycerol 3-phosphate. Second, the mitochondrial outer membrane enzyme glycerol-3-phosphate acyltransferase esterifies an acyl-group to the sn-1 position of sn-glycerol 3-phosphate to form 1-acyl-sn-glycerol 3-phosphate (lysophosphatidic acid or LPA). Third, the enzyme 1-acyl-sn-glycerol-3-phosphate acyltransferase converts LPA into phosphatidic acid (PA or 1,2-diacyl-sn-glycerol 3-phosphate) by esterifying an acyl-group to the sn-2 position of the glycerol backbone. PA is then transferred to the inner mitochondrial membrane to continue cardiolipin synthesis. Fourth, magnesium-dependent phosphatidate cytidylyltransferase catalyzes the conversion of PA into CDP-diacylglycerol. Fifth, CDP-diacylglycerol--glycerol-3-phosphate 3-phosphatidyltransferase synthesizes phosphatidylglycerophosphate (PGP). Sixth, phosphatidylglycerophosphatase and protein-tyrosine phosphatase dephosphorylates PGP to form phosphatidylglycerol (PG). Last, cardiolipin synthase catalyzes the synthesis of cardiolipin by transferring a phosphatidyl group from a second CDP-diacylglycerol to PG. It requires a divalent metal cation cofactor.

Proteins
Glycerol-3-phosphate dehydrogenase [NAD(+)], cytoplasmic (GPD1, P21695); 1-Acyl-sn-glycerol-3-phosphate acyltransferase epsilon (AGPAT5, Q9NUQ2); Phosphatidate cytidylyltransferase 2 (CDS2, O95674); CDP-diacylglycerol--glycerol-3-phosphate 3-phosphatidyltransferase, mitochondrial (PGS1, Q32NB8); Phosphatidylglycerophosphatase and protein-tyrosine phosphatase 1 (PTPMT1, Q8WUK0); Cardiolipin synthase (CRLS1, Q9UJA2); Glycerol-3-phosphate acyltransferase

Genes in the diagram
GPAM

Metabolites
CDP-DG(16:0/22:6(4Z,7Z,10Z,13Z,16Z,19Z)); Coenzyme A; Cytidine monophosphate; Cytidine triphosphate; Dihydroxyacetone phosphate; Eicosadienoyl-CoA; Glycerol 3-phosphate; Hydrogen Ion; LysoPA(16:0/0:0); NAD; NADH; PA(16:0/20:2(11Z,14Z)); PG(16:0/16:0); Phosphate; Pyrophosphate; Water

Reactions among these elements
1. Dihydroxyacetone phosphate + NADH => Glycerol 3-phosphate + NAD; enzyme: Glycerol-3-phosphate dehydrogenase [NAD(+)], cytoplasmic (GPD1)
2. LysoPA(16:0/0:0) + Eicosadienoyl-CoA => Coenzyme A + PA(16:0/20:2(11Z,14Z)); enzyme: 1-Acyl-sn-glycerol-3-phosphate acyltransferase epsilon

References
PMID 16678169, PMID 21173190, PMID 22409430, PMID 16460752, PMID 24549054, PMID 7772607, PMID 14702039, PMID 17974005